One subsystem of L_acidophilus_NCFM (cumbof/muODE), a genome-scale metabolic model of an organism or community that the file does not name: 3 reactions and 1 gene.

1. L-Glutamate:ammonia ligase (ADP-forming), EC 6.3.1.2
   ATP + NH3 + L-Glutamate => Phosphate + H+ + ADP + L-Glutamine  (cytosol)
   Genes: NC_006814_3_1419

2. glutamine synthetase, putative, EC 6.3.1.2
   ATP + NH3 + Undecaprenyl-diphospho-N-acetylmuramoyl-(N-acetylglucosamine)-L-alanyl-D-glutamyl-L-lysyl-D-alanyl-D-alanine => Phosphate + H+ + ADP + Undecaprenyl-diphospho-N-acetylmuramoyl-(N-acetylglucosamine)-L-alanyl-D-glutaminyl-L-lysyl-D-alanyl-D-alanine  (cytosol)
   Genes: NC_006814_3_1419

3. glutamine synthetase, putative, EC 6.3.1.2
   ATP + NH3 + Undecaprenyl-diphospho-N-acetylmuramoyl--N-acetylglucosamine-L-ala-D-glu-meso-2-6-diaminopimeloyl-D-ala-D-ala => Phosphate + H+ + ADP + Undecaprenyl-diphospho-N-acetylmuramoyl-(N-acetylglucosamine)-L-alanyl-D-glutaminyl-meso-2,6-diaminopimeloyl-D-alanyl-D-alanine  (cytosol)
   Genes: NC_006814_3_1419

Subsystem: ammonia assimilation cycle II